AGORA2 Staphylococcus aureus subsp aureus Mu3: Nucleotide interconversion
Organism: Staphylococcus aureus subsp aureus Mu3
67 reactions and 30 genes.

- 2,3-cyclic UMP(1-) + H2O => 3-UMP(2-) + H+ in the cytosol. 2,3-Cyclic UMP 3-nucleotidohydrolase (EC 3.1.4.16), encoded by SAHV_RS05390 or SAHV_RS00725.
- 2,3-Cyclic CMP + H2O => 3-cmp + H+ in the cytosol. 2,3-Cyclic CMP 3-nucleotidohydrolase (EC 3.1.4.16), encoded by SAHV_RS05390 or SAHV_RS00725.
- 2,3-Cyclic AMP + H2O => 3-AMP(2-) + H+ in the cytosol. 2,3-Cyclic AMP 3-nucleotidohydrolase (EC 3.1.4.16), encoded by SAHV_RS00725 or SAHV_RS05390.
- 2,3-Cyclic GMP + H2O => 3-GMP + H+ in the cytosol. 2,3-Cyclic GMP 3-nucleotidohydrolase (EC 3.1.4.16), encoded by SAHV_RS05390 or SAHV_RS00725.
- AMP + ATP <=> 2 ADP in the cytosol. Adenylate Kinase (EC 2.7.4.3), encoded by 418127.6.2269_17.peg.
- AMP + triphosphate(5-) <=> ADP + Diphosphate in the cytosol. adenylate kinase (Inorganic triphosphate) (EC 2.7.4.3), encoded by SAHV_RS12035.
- AMP + GTP <=> ADP + GDP in the cytosol. Adentylate Kinase (GTP) (EC 2.7.4.10, 2.7.4.4), encoded by 418127.6.2269_17.peg.
- ATP => 3,5-cyclic AMP(1-) + Diphosphate in the cytosol. Adenylate Cyclase (EC 4.6.1.1), encoded by SAHV_RS05290 or SAHV_RS05290.
- ADPribose + H2O => AMP + 2 H+ + alpha-D-Ribose 5-phosphate in the cytosol. ADPribose Diphosphatase (EC 3.6.1.13), encoded by SAHV_RS07950.
- H2O + adenosine 3,5-bismonophosphate(4-) => AMP + phosphate in the cytosol. 3, 5-Bisphosphate Nucleotidase (EC 3.1.3.7, 3.1.3.97), no gene assigned.
- ATP + Cytidine => ADP + CMP + H+ in the cytosol. ATPcytidine 5-Phosphotransferase (EC 2.7.1.213, 2.7.1.48), encoded by SAHV_RS08525.
- Cytidine + GTP => CMP + GDP + H+ in the cytosol. cytidine kinase (GTP) (EC 2.7.1.213, 2.7.1.48), encoded by SAHV_RS08525.
- ATP + CMP <=> ADP + CDP in the cytosol. Cytidylate Kinase (CMP) (EC 2.7.4.14, 2.7.4.25), encoded by SAHV_RS07830.
- AMP + CTP <=> ADP + CDP in the cytosol. adenylate kinase (CTP), encoded by 418127.6.2269_17.peg.
- ATP + CDP <=> ADP + CTP in the cytosol. Nucleoside-Diphosphate Kinase (ATP:CDP) (EC 2.7.4.6), encoded by SAHV_RS07770.
- CTP + Reduced thioredoxin => dCTP + H2O + Oxidized thioredoxin in the cytosol. ribonucleoside-triphosphate reductase (CTP) (EC 1.17.4.2), encoded by SAHV_RS14140.
- AMP + dCTP <=> ADP + dCDP in the cytosol. adenylate kinase (dCTP), encoded by 418127.6.2269_17.peg.
- ATP + dCMP <=> ADP + dCDP in the cytosol. Cytidylate Kinase (dCMP) (EC 2.7.4.13, 2.7.4.14, 2.7.4.25), encoded by SAHV_RS07830.
- ATP + dCDP <=> ADP + dCTP in the cytosol. Nucleoside-Diphosphate Kinase (ATP:dCDP) (EC 2.7.4.6), encoded by SAHV_RS07770.
- CDP + Reduced thioredoxin => dCDP + H2O + Oxidized thioredoxin in the cytosol. Ribonucleoside-Diphosphate Reductase (CDP) (EC 1.17.4.1), encoded by SAHV_RS03885 and SAHV_RS03880 and SAHV_RS03875.
- ATP + Deoxyuridine => ADP + dUMP + H+ in the cytosol. Deoxyuridine Kinase (ATP:Deoxyuridine) (EC 2.7.1.145, 2.7.1.21), encoded by SAHV_RS11455.
- dUMP + 5,10-Methylenetetrahydrofolate => 7,8-Dihydrofolate + dTMP in the cytosol. Thymidylate Synthase (EC 2.1.1.45), encoded by 418127.6.1448_20.peg.
- ATP + dTMP => ADP + dTDP in the cytosol. DTMP Kinase (EC 2.7.4.12, 2.7.4.13, 2.7.4.9), encoded by SAHV_RS02505.
- AMP + dTTP <=> ADP + dTDP in the cytosol. adenylate kinase (dTTP), encoded by 418127.6.2269_17.peg.
- ATP + dTDP <=> ADP + dTTP in the cytosol. Nucleoside-Diphosphate Kinase (ATP:dTDP) (EC 2.7.4.6), encoded by SAHV_RS07770.
- Deoxyuridine + phosphate <=> 2-Deoxy-D-ribose 1-phosphate + uracil in the cytosol. Deoxyuridine Phosphorylase (EC 2.4.2.1, 2.4.2.2, 2.4.2.3, 2.4.2.4), encoded by (SAHV_RS11555 or SAHV_RS00680) or SAHV_RS11540.
- H2O + Inosine => Hypoxanthine + D-ribose in the cytosol. Inosine hydrolase (EC 3.2.2.8), encoded by SAHV_RS01235.
- ATP + GDP <=> ADP + GTP in the cytosol. Nucleoside-Diphosphate Kinase (ATP:GDP) (EC 2.7.4.6), encoded by SAHV_RS07770.
- ATP + UDP <=> ADP + UTP in the cytosol. Nucleoside-Diphosphate Kinase (ATP:UDP) (EC 2.7.4.6), encoded by 418127.6.1493_16.peg.
- ATP + Ammonium + UTP => ADP + CTP + 2 H+ + phosphate in the cytosol. CTP Synthase (NH3) (EC 6.3.4.2), encoded by SAHV_RS11495.
- Cytidine + UTP => CMP + H+ + UDP in the cytosol. UTPcytidine 5-phosphotransferase (EC 2.7.1.48), encoded by SAHV_RS08525.
- Reduced thioredoxin + UTP => dUTP + H2O + Oxidized thioredoxin in the cytosol. ribonucleoside-triphosphate reductase (UTP) (EC 1.17.4.2), encoded by SAHV_RS14140.
- AMP + dUTP <=> ADP + dUDP in the cytosol. adenylate kinase (dUTP), encoded by 418127.6.2269_17.peg.
- ATP + dUDP <=> ADP + dUTP in the cytosol. Nucleoside-Diphosphate Kinase (ATP:dUDP) (EC 2.7.4.6), encoded by SAHV_RS07770.
- AMP + UTP <=> ADP + UDP in the cytosol. Uridine triphosphate:AMP phosphotransferase (EC 2.7.4.10), encoded by 418127.6.2269_17.peg.
- AMP + H2O => Adenosine + phosphate in the cytosol. 5-Nucleotidase (AMP) (EC 3.1.3.5), encoded by SAHV_RS00125.
- Adenosine + phosphate <=> Adenine + alpha-D-Ribose 1-phosphate in the cytosol. Purine-Nucleoside Phosphorylase (Adenosine) (EC 2.4.2.1), encoded by SAHV_RS00680 or SAHV_RS11555.
- phosphate + xanthosine <=> alpha-D-Ribose 1-phosphate + Xanthine in the cytosol. Purine-Nucleoside Phosphorylase (Xanthosine) (EC 2.4.2.-, 2.4.2.1), encoded by SAHV_RS11555 or SAHV_RS00680.
- ADP + Reduced thioredoxin => dADP + H2O + Oxidized thioredoxin in the cytosol. Ribonucleoside-Diphosphate Reductase (ADP) (EC 1.17.4.1), encoded by SAHV_RS03875 and SAHV_RS03885 and SAHV_RS03880.
- AMP + dATP <=> ADP + dADP in the cytosol. adenylate kinase (dATP), encoded by 418127.6.2269_17.peg.
- dATP + GMP <=> dADP + GDP in the cytosol. guanylate kinase (GMPdATP) (EC 2.7.4.8), encoded by SAHV_RS06385.
- ATP + dADP <=> ADP + dATP in the cytosol. Nucleoside-Diphosphate Kinase (ATP:dADP) (EC 2.7.4.6), encoded by SAHV_RS07770.
- ATP + dAMP(2-) <=> ADP + dADP in the cytosol. ATP:AMP Phosphotransferase Ec:2.7.4.11, encoded by SAHV_RS12035.
- GDP + Reduced thioredoxin => dGDP + H2O + Oxidized thioredoxin in the cytosol. Ribonucleoside-Diphosphate Reductase (GDP) (EC 1.17.4.1), encoded by SAHV_RS03875 and SAHV_RS03885 and SAHV_RS03880.
- AMP + dGTP <=> ADP + dGDP in the cytosol. adenylate kinase (dGTP), encoded by 418127.6.2269_17.peg.
- ATP + dGMP <=> ADP + dGDP in the cytosol. Deoxyguanylate Kinase (dGMP:ATP) (EC 2.7.4.12, 2.7.4.13, 2.7.4.8), encoded by SAHV_RS06385.
- ATP + dGDP <=> ADP + dGTP in the cytosol. Nucleoside-Diphosphate Kinase (ATP:dGDP) (EC 2.7.4.6), encoded by SAHV_RS07770.
- Reduced thioredoxin + UDP => dUDP + H2O + Oxidized thioredoxin in the cytosol. Ribonucleoside-Diphosphate Reductase (UDP) (EC 1.17.4.1), encoded by SAHV_RS03885 and SAHV_RS03880 and SAHV_RS03875.
- ATP + Reduced thioredoxin => dATP + H2O + Oxidized thioredoxin in the cytosol. ribonucleoside-triphosphate reductase (ATP) (EC 1.17.4.2), encoded by SAHV_RS14140.
- GTP + Reduced thioredoxin => dGTP + H2O + Oxidized thioredoxin in the cytosol. ribonucleoside-triphosphate reductase (GTP) (EC 1.17.4.2), encoded by SAHV_RS14140.
- ATP + Thymidine => ADP + dTMP + H+ in the cytosol. Thymidine Kinase (ATP:Thymidine) (EC 2.7.1.145, 2.7.1.21), encoded by SAHV_RS11455.
- ATP + UMP => ADP + UDP in the cytosol. uridylate kinase (UMP) (EC 2.7.4.22), no gene assigned.
- L-aspartate + GTP + IMP => N6-(1,2-Dicarboxyethyl)-AMP + GDP + 2 H+ + phosphate in the cytosol. Adenylosuccinate Synthase (EC 6.3.4.4), encoded by 418127.6.17.peg.
- Cytidine + ITP(3-) => CMP + H+ + IDP(3-) in the cytosol. ITPcytidine 5-phosphotransferase (EC 2.7.4.14), encoded by SAHV_RS07830.
- ATP + IDP(3-) <=> ADP + ITP(3-) in the cytosol. Nucleoside-Diphosphate Kinase (ATP:IDP) (EC 2.7.4.6), encoded by SAHV_RS07770.
- ATP + 2-deoxyadenosine => ADP + dAMP(2-) + H+ in the cytosol. Deoxyadenosine Kinase (EC 2.7.1.145, 2.7.1.74, 2.7.1.76), encoded by (SAHV_RS02975 or SAHV_RS02970) and (SAHV_RS02970 or SAHV_RS02975).
- dAMP(2-) + H2O => 2-deoxyadenosine + phosphate in the cytosol. 5-Nucleotidase (dAMP) (EC 3.1.3.5, 3.1.3.89), encoded by SAHV_RS00125.
- ATP + GMP <=> ADP + GDP in the cytosol. Guanylate Kinase (GMP:ATP) (EC 2.7.4.8), encoded by SAHV_RS06385.
- GMP + 2 H+ + NADPH => IMP + NADP+ + Ammonium in the cytosol. GMP Reductase (EC 1.7.1.7), encoded by 418127.6.1355.peg.
- H2O + IMP + NAD+ => H+ + NADH + Xanthosine 5-phosphate in the cytosol. IMP Dehydrogenase (EC 1.1.1.205), encoded by 418127.6.396_19.peg.
- ATP + L-glutamine + H2O + Xanthosine 5-phosphate => AMP + L-glutamate + GMP + 2 H+ + Diphosphate in the cytosol. GMP Synthase (EC 6.3.5.2), encoded by 418127.6.395_17.peg.
- GMP + H2O => Guanosine + phosphate in the cytosol. 5-Nucleotidase (GMP) (EC 3.1.3.5), encoded by SAHV_RS00125.
- Guanosine + H2O => Guanine + D-ribose in the cytosol. Guanosine ribohydrolase (EC 3.2.2.1), encoded by SAHV_RS01235.
- H2O + Xanthosine 5-phosphate => phosphate + xanthosine in the cytosol. 5-Nucleotidase (XMP) (EC 3.1.3.5), encoded by SAHV_RS00125.
- H2O + xanthosine => D-ribose + Xanthine in the cytosol. Xanthosine hydrolase (EC 3.2.2.8), encoded by SAHV_RS01235.
- dGMP + H2O => Deoxyguanosine + phosphate in the cytosol. 5-Nucleotidase (dGMP) (EC 3.1.3.5, 3.1.3.89), encoded by SAHV_RS00125.
- ATP + Deoxyguanosine => ADP + dGMP + H+ in the cytosol. ATP:Deoxyguanosine 5-Phosphotransferase (EC 2.7.1.113), encoded by (SAHV_RS02970 or SAHV_RS02975) and (SAHV_RS02975 or SAHV_RS02970).

Genes: SAHV_RS05390, SAHV_RS00725, 418127.6.2269_17.peg, SAHV_RS12035, SAHV_RS05290, SAHV_RS07950, 418127.6.17.peg, SAHV_RS11495, SAHV_RS08525, SAHV_RS07830, SAHV_RS02975, SAHV_RS02970, SAHV_RS06385, SAHV_RS02505, SAHV_RS11455, SAHV_RS11555, SAHV_RS00680, SAHV_RS11540, 418127.6.1355.peg, 418127.6.395_17.peg, SAHV_RS01235, 418127.6.396_19.peg, SAHV_RS07770, 418127.6.1493_16.peg, SAHV_RS00125, SAHV_RS03875, SAHV_RS03885, SAHV_RS03880, SAHV_RS14140, 418127.6.1448_20.peg